Metabolic pathways - Mannheimia haemolytica 89010807N (part 2 of 6)
KEGG pathway mhaq01100
Organism: Mannheimia haemolytica 89010807N (Prokaryotes > Bacteria > other Gammaproteobacteria > Mannheimia)
The steps and any description are KEGG's general ones. This genome's genes are matched to them by orthology.

KDO2-lipid A biosynthesis, Raetz pathway, LpxL-LpxM type (module M00060, complete in this genome)
Step 7: 2,3,2'3'-Tetrakis(3-hydroxytetradecanoyl)-D-glucosaminyl-1,6-beta-D-glucosamine 1,4'-bisphosphate <=> 3-Deoxy-D-manno-octulosonyl-lipid IV(A). 2,3,2'3'-Tetrakis(3-hydroxytetradecanoyl)-D-glucosaminyl-1,6-beta-D-glucosamine 1,4'-bisphosphate + CMP-3-deoxy-D-manno-octulosonate <=> 3-Deoxy-D-manno-octulosonyl-lipid IV(A) + CMP (R04658, EC 2.4.99.12). Catalysed by 3-deoxy-D-manno-octulosonic-acid transferase: WC39_04210.
Step 8: 3-Deoxy-D-manno-octulosonyl-lipid IV(A) <=> KDO2-lipid IVA. 3-Deoxy-D-manno-octulosonyl-lipid IV(A) + CMP-3-deoxy-D-manno-octulosonate <=> KDO2-lipid IVA + CMP (R05074, EC 2.4.99.13). Catalysed by 3-deoxy-D-manno-octulosonic-acid transferase: WC39_04210.
Step 9: KDO2-lipid IVA <=> Lauroyl-KDO2-lipid IV(A). Dodecanoyl-[acyl-carrier protein] + KDO2-lipid IVA <=> Lauroyl-KDO2-lipid IV(A) + Acyl-carrier protein (R05146, EC 2.3.1.241). Catalysed by Kdo2-lipid IVA lauroyltransferase/acyltransferase: WC39_09810.
Step 10: Lauroyl-KDO2-lipid IV(A) <=> KDO2-lipid A. Tetradecanoyl-[acp] + Lauroyl-KDO2-lipid IV(A) <=> KDO2-lipid A + Acyl-carrier protein (R05075, EC 2.3.1.243). Catalysed by lauroyl-Kdo2-lipid IVA myristoyltransferase: WC39_10325.

Lysine biosynthesis, succinyl-DAP pathway, aspartate => lysine (module M00016, complete in this genome)
Step 1: L-Aspartate <=> 4-Phospho-L-aspartate. ATP + L-Aspartate <=> ADP + 4-Phospho-L-aspartate (R00480, EC 2.7.2.4). Catalysed by aspartate kinase: WC39_06765; bifunctional aspartokinase / homoserine dehydrogenase 1: thrA (WC39_03885).
Step 2: 4-Phospho-L-aspartate <=> L-Aspartate 4-semialdehyde. L-Aspartate 4-semialdehyde + Orthophosphate + NADP+ <=> 4-Phospho-L-aspartate + NADPH + H+ (R02291, EC 1.2.1.11). Catalysed by aspartate-semialdehyde dehydrogenase: WC39_08560.
Step 3: L-Aspartate 4-semialdehyde <=> (2S,4S)-4-Hydroxy-2,3,4,5-tetrahydrodipicolinate. L-Aspartate 4-semialdehyde + Pyruvate <=> (2S,4S)-4-Hydroxy-2,3,4,5-tetrahydrodipicolinate + H2O (R10147, EC 4.3.3.7). Catalysed by 4-hydroxy-tetrahydrodipicolinate synthase: WC39_09805.
Step 4: (2S,4S)-4-Hydroxy-2,3,4,5-tetrahydrodipicolinate <=> 2,3,4,5-Tetrahydrodipicolinate. 2,3,4,5-Tetrahydrodipicolinate + NAD+ + H2O <=> (2S,4S)-4-Hydroxy-2,3,4,5-tetrahydrodipicolinate + NADH + H+ (R04198, EC 1.17.1.8). Catalysed by 4-hydroxy-tetrahydrodipicolinate reductase: WC39_07050. Alternatively: 2,3,4,5-Tetrahydrodipicolinate + NADP+ + H2O <=> (2S,4S)-4-Hydroxy-2,3,4,5-tetrahydrodipicolinate + NADPH + H+ (R04199, EC 1.17.1.8). Catalysed by 4-hydroxy-tetrahydrodipicolinate reductase: WC39_07050.
Step 5: 2,3,4,5-Tetrahydrodipicolinate <=> N-Succinyl-2-L-amino-6-oxoheptanedioate. Succinyl-CoA + 2,3,4,5-Tetrahydrodipicolinate + H2O <=> CoA + N-Succinyl-2-L-amino-6-oxoheptanedioate (R04365, EC 2.3.1.117). Catalysed by 2,3,4,5-tetrahydropyridine-2,6-dicarboxylate N-succinyltransferase: dapD (WC39_12770).
Step 6: N-Succinyl-2-L-amino-6-oxoheptanedioate <=> N-Succinyl-LL-2,6-diaminoheptanedioate. N-Succinyl-LL-2,6-diaminoheptanedioate + 2-Oxoglutarate <=> N-Succinyl-2-L-amino-6-oxoheptanedioate + L-Glutamate (R04475, EC 2.6.1.17). Catalysed by acetylornithine/N-succinyldiaminopimelate aminotransferase: WC39_04115.
Step 7: N-Succinyl-LL-2,6-diaminoheptanedioate <=> LL-2,6-Diaminoheptanedioate. N-Succinyl-LL-2,6-diaminoheptanedioate + H2O <=> Succinate + LL-2,6-Diaminoheptanedioate (R02734, EC 3.5.1.18). Catalysed by succinyl-diaminopimelate desuccinylase: WC39_01715.
Step 8: LL-2,6-Diaminoheptanedioate <=> meso-2,6-Diaminoheptanedioate (R02735, EC 5.1.1.7). Catalysed by diaminopimelate epimerase: dapF (WC39_13425).
Step 9: meso-2,6-Diaminoheptanedioate <=> L-Lysine. meso-2,6-Diaminoheptanedioate <=> L-Lysine + CO2 (R00451, EC 4.1.1.20). Catalysed by diaminopimelate decarboxylase: WC39_00805.

Methionine biosynthesis, aspartate => homoserine => methionine (module M00017, complete in this genome)
Step 1: L-Aspartate <=> 4-Phospho-L-aspartate. Reaction R00480 (WC39_06765, thrA), as in step 1 of module M00016.
Step 2: 4-Phospho-L-aspartate <=> L-Aspartate 4-semialdehyde. Reaction R02291 (WC39_08560), as in step 2 of module M00016.
Step 3: L-Aspartate 4-semialdehyde <=> L-Homoserine. L-Homoserine + NAD+ <=> L-Aspartate 4-semialdehyde + NADH + H+ (R01773, EC 1.1.1.3). Catalysed by bifunctional aspartokinase / homoserine dehydrogenase 1: thrA. Alternatively: L-Homoserine + NADP+ <=> L-Aspartate 4-semialdehyde + NADPH + H+ (R01775, EC 1.1.1.3). Catalysed by bifunctional aspartokinase / homoserine dehydrogenase 1: thrA.
Step 4: L-Homoserine <=> O-Succinyl-L-homoserine. Succinyl-CoA + L-Homoserine <=> CoA + O-Succinyl-L-homoserine (R01777, EC 2.3.1.46). Catalysed by homoserine O-acetyltransferase/O-succinyltransferase: WC39_05725.
Step 5: O-Succinyl-L-homoserine <=> L-Cystathionine. O-Succinyl-L-homoserine + L-Cysteine <=> L-Cystathionine + Succinate (R03260, EC 2.5.1.48). Catalysed by cystathionine gamma-synthase: WC39_07055.
Step 6: From the product of step 3: L-Homoserine <=> O-Phospho-L-homoserine. ATP + L-Homoserine <=> ADP + O-Phospho-L-homoserine (R01771, EC 2.7.1.39). Catalysed by homoserine kinase: WC39_03880.
Step 7: O-Phospho-L-homoserine <=> L-Cystathionine. Reaction R13363. No gene is listed for this step.
Step 8: L-Cystathionine <=> L-Homocysteine. L-Cystathionine + H2O <=> L-Homocysteine + Ammonia + Pyruvate (R01286, EC 4.4.1.13). Catalysed by cysteine-S-conjugate beta-lyase: WC39_09685.
Step 9: L-Homocysteine <=> L-Methionine. 5-Methyltetrahydrofolate + L-Homocysteine <=> Tetrahydrofolate + L-Methionine (R00946, EC 2.1.1.13). Catalysed by 5-methyltetrahydrofolate--homocysteine methyltransferase: WC39_10590. Alternatively: 5-Methyltetrahydropteroyltri-L-glutamate + L-Homocysteine <=> Tetrahydropteroyltri-L-glutamate + L-Methionine (R04405, EC 2.1.1.14). Catalysed by 5-methyltetrahydropteroyltriglutamate--homocysteine methyltransferase: WC39_03205, WC39_09690.

Heme biosynthesis, plants and bacteria, glutamate => heme (module M00121, complete in this genome)
Step 1: L-Glutamate <=> L-Glutamyl-tRNA(Glu). tRNA(Glu) + L-Glutamate + ATP <=> L-Glutamyl-tRNA(Glu) + Diphosphate + AMP (R05578, EC 6.1.1.17). Catalysed by glutamyl-tRNA synthetase: WC39_02495.
Step 2: L-Glutamyl-tRNA(Glu) <=> (S)-4-Amino-5-oxopentanoate. L-Glutamyl-tRNA(Glu) + NADPH + H+ <=> (S)-4-Amino-5-oxopentanoate + tRNA(Glu) + NADP+ (R04109, EC 1.2.1.70). Catalysed by glutamyl-tRNA reductase: hemA (WC39_09420).
Step 3: (S)-4-Amino-5-oxopentanoate <=> 5-Aminolevulinate. 5-Aminolevulinate <=> (S)-4-Amino-5-oxopentanoate (R02272, EC 5.4.3.8). Catalysed by glutamate-1-semialdehyde 2,1-aminomutase: WC39_01245.
Step 4: 5-Aminolevulinate <=> Porphobilinogen. 2 5-Aminolevulinate <=> Porphobilinogen + 2 H2O (R00036, EC 4.2.1.24). Catalysed by porphobilinogen synthase: WC39_01975.
Step 5: Porphobilinogen <=> Hydroxymethylbilane. 4 Porphobilinogen + H2O <=> Hydroxymethylbilane + 4 Ammonia (R00084, EC 2.5.1.61). Catalysed by hydroxymethylbilane synthase: WC39_04255.
Step 6: Hydroxymethylbilane <=> Uroporphyrinogen III. Hydroxymethylbilane <=> Uroporphyrinogen III + H2O (R03165, EC 4.2.1.75). Catalysed by uroporphyrinogen-III synthase: WC39_04260.
Step 7: Uroporphyrinogen III <=> Coproporphyrinogen III. Uroporphyrinogen III <=> Coproporphyrinogen III + 4 CO2 (R03197, EC 4.1.1.37). Catalysed by uroporphyrinogen decarboxylase: hemE (WC39_02645).
Step 8: Coproporphyrinogen III <=> Protoporphyrinogen IX. Coproporphyrinogen III + 2 S-Adenosyl-L-methionine <=> Protoporphyrinogen IX + 2 CO2 + 2 L-Methionine + 2 5'-Deoxyadenosine (R06895, EC 1.3.98.3). Catalysed by oxygen-independent coproporphyrinogen III oxidase: WC39_04955.
Step 9: Protoporphyrinogen IX <=> Protoporphyrin. Protoporphyrinogen IX + 3 Quinone <=> Protoporphyrin + 3 Hydroquinone (R09489, EC 1.3.5.3). Catalysed by menaquinone-dependent protoporphyrinogen oxidase: WC39_00680.
Step 10: Protoporphyrin <=> Heme. Protoporphyrin + Fe2+ <=> Heme + 2 H+ (R00310, EC 4.98.1.1). Catalysed by protoporphyrin/coproporphyrin ferrochelatase: hemH (WC39_11770).

Pimeloyl-ACP biosynthesis, BioC-BioH pathway, malonyl-ACP => pimeloyl-ACP (module M00572, complete in this genome)
Step 1: Malonyl-[acyl-carrier protein] <=> Malonyl-[acp] methyl ester. S-Adenosyl-L-methionine + Malonyl-[acyl-carrier protein] <=> S-Adenosyl-L-homocysteine + Malonyl-[acp] methyl ester (R09543, EC 2.1.1.197). Catalysed by malonyl-CoA O-methyltransferase: WC39_09165.
Step 2: Malonyl-[acp] methyl ester <=> 3-Ketoglutaryl-[acp] methyl ester. Malonyl-[acp] methyl ester + Malonyl-[acyl-carrier protein] <=> 3-Ketoglutaryl-[acp] methyl ester + CO2 + Acyl-carrier protein (R10115, EC 2.3.1.179, 2.3.1.41). Catalysed by 3-oxoacyl-[acyl-carrier-protein] synthase I: WC39_01100, WC39_03465; 3-oxoacyl-[acyl-carrier-protein] synthase II: WC39_01120.
Step 3: 3-Ketoglutaryl-[acp] methyl ester <=> 3-Hydroxyglutaryl-[acp] methyl ester. 3-Ketoglutaryl-[acp] methyl ester + NADPH + H+ <=> 3-Hydroxyglutaryl-[acp] methyl ester + NADP+ (R10116, EC 1.1.1.100). Catalysed by 3-oxoacyl-[acyl-carrier protein] reductase: fabG.
Step 4: 3-Hydroxyglutaryl-[acp] methyl ester <=> Enoylglutaryl-[acp] methyl ester. 3-Hydroxyglutaryl-[acp] methyl ester <=> Enoylglutaryl-[acp] methyl ester + H2O (R10117, EC 4.2.1.59). Catalysed by 3-hydroxyacyl-[acyl-carrier-protein] dehydratase: WC39_08715.
Step 5: Enoylglutaryl-[acp] methyl ester <=> Glutaryl-[acp] methyl ester. Enoylglutaryl-[acp] methyl ester + NADPH + H+ <=> Glutaryl-[acp] methyl ester + NADP+ (R10118, EC 1.3.1.10). Catalysed by enoyl-[acyl-carrier protein] reductase I: WC39_06450.
Step 6: Glutaryl-[acp] methyl ester <=> 3-Ketopimeloyl-[acp] methyl ester. Glutaryl-[acp] methyl ester + Malonyl-[acyl-carrier protein] <=> 3-Ketopimeloyl-[acp] methyl ester + CO2 + Acyl-carrier protein (R10119, EC 2.3.1.179, 2.3.1.41). Catalysed by 3-oxoacyl-[acyl-carrier-protein] synthase I: WC39_01100, WC39_03465; 3-oxoacyl-[acyl-carrier-protein] synthase II: WC39_01120.
Step 7: 3-Ketopimeloyl-[acp] methyl ester <=> 3-Hydroxypimeloyl-[acp] methyl ester. 3-Ketopimeloyl-[acp] methyl ester + NADPH + H+ <=> 3-Hydroxypimeloyl-[acp] methyl ester + NADP+ (R10120, EC 1.1.1.100). Catalysed by 3-oxoacyl-[acyl-carrier protein] reductase: fabG.
Step 8: 3-Hydroxypimeloyl-[acp] methyl ester <=> Enoylpimeloyl-[acp] methyl ester. 3-Hydroxypimeloyl-[acp] methyl ester <=> Enoylpimeloyl-[acp] methyl ester + H2O (R10121, EC 4.2.1.59). Catalysed by 3-hydroxyacyl-[acyl-carrier-protein] dehydratase: WC39_08715.
Step 9: Enoylpimeloyl-[acp] methyl ester <=> Pimeloyl-[acyl-carrier protein] methyl ester. Enoylpimeloyl-[acp] methyl ester + NADPH + H+ <=> Pimeloyl-[acyl-carrier protein] methyl ester + NADP+ (R10122, EC 1.3.1.10). Catalysed by enoyl-[acyl-carrier protein] reductase I: WC39_06450.
Step 10: Pimeloyl-[acyl-carrier protein] methyl ester <=> Pimeloyl-[acyl-carrier protein]. Pimeloyl-[acyl-carrier protein] methyl ester + H2O <=> Pimeloyl-[acyl-carrier protein] + Methanol (R09725, EC 3.1.1.85). Catalysed by pimeloyl-[acyl-carrier protein] methyl ester esterase: WC39_09160.

Menaquinone biosynthesis, chorismate (+ polyprenyl-PP) => menaquinol (module M00116, complete in this genome)
Step 1: Chorismate <=> Isochorismate (R01717, EC 5.4.4.2). Catalysed by menaquinone-specific isochorismate synthase: WC39_03980.
Step 2: Isochorismate <=> 2-Succinyl-5-enolpyruvyl-6-hydroxy-3-cyclohexene-1-carboxylate. Isochorismate + 2-Oxoglutarate <=> 2-Succinyl-5-enolpyruvyl-6-hydroxy-3-cyclohexene-1-carboxylate + CO2 (R08165, EC 2.2.1.9). Catalysed by 2-succinyl-5-enolpyruvyl-6-hydroxy-3-cyclohexene-1-carboxylate synthase: WC39_12415.
Step 3: 2-Succinyl-5-enolpyruvyl-6-hydroxy-3-cyclohexene-1-carboxylate <=> (1R,6R)-6-Hydroxy-2-succinylcyclohexa-2,4-diene-1-carboxylate. 2-Succinyl-5-enolpyruvyl-6-hydroxy-3-cyclohexene-1-carboxylate <=> (1R,6R)-6-Hydroxy-2-succinylcyclohexa-2,4-diene-1-carboxylate + Pyruvate (R08166, EC 4.2.99.20). Catalysed by 2-succinyl-6-hydroxy-2,4-cyclohexadiene-1-carboxylate synthase: WC39_12420.
Step 4: (1R,6R)-6-Hydroxy-2-succinylcyclohexa-2,4-diene-1-carboxylate <=> 2-Succinylbenzoate. 2-Succinylbenzoate + H2O <=> (1R,6R)-6-Hydroxy-2-succinylcyclohexa-2,4-diene-1-carboxylate (R04031, EC 4.2.1.113). Catalysed by o-succinylbenzoate synthase: WC39_09760.
Step 5: 2-Succinylbenzoate <=> 2-Succinylbenzoyl-CoA. ATP + 2-Succinylbenzoate + CoA <=> AMP + Diphosphate + 2-Succinylbenzoyl-CoA (R04030, EC 6.2.1.26). Catalysed by o-succinylbenzoate---CoA ligase: WC39_08505.
Step 6: 2-Succinylbenzoyl-CoA <=> 1,4-Dihydroxy-2-naphthoyl-CoA. 2-Succinylbenzoyl-CoA <=> 1,4-Dihydroxy-2-naphthoyl-CoA + H2O (R07263, EC 4.1.3.36). Catalysed by naphthoate synthase: WC39_01920.
Step 7: 1,4-Dihydroxy-2-naphthoyl-CoA <=> 1,4-Dihydroxy-2-naphthoate. 1,4-Dihydroxy-2-naphthoyl-CoA + H2O <=> 1,4-Dihydroxy-2-naphthoate + CoA (R07262, EC 3.1.2.28). Catalysed by 1,4-dihydroxy-2-naphthoyl-CoA hydrolase: WC39_01015.
Step 8: 1,4-Dihydroxy-2-naphthoate + all-trans-Polyprenyl diphosphate <=> Demethylmenaquinol. all-trans-Polyprenyl diphosphate + 1,4-Dihydroxy-2-naphthoate <=> Demethylmenaquinol + Diphosphate + CO2 (R10757, EC 2.5.1.74). Catalysed by 1,4-dihydroxy-2-naphthoate polyprenyltransferase: WC39_11675.
Step 9: Demethylmenaquinol <=> Menaquinol. Demethylmenaquinol + S-Adenosyl-L-methionine <=> Menaquinol + S-Adenosyl-L-homocysteine (R09736, EC 2.1.1.163). Catalysed by demethylmenaquinone methyltransferase / 2-methoxy-6-polyprenyl-1,4-benzoquinol methylase: ubiE (WC39_01940).

Ubiquinone biosynthesis, prokaryotes, chorismate (+ polyprenyl-PP) => ubiquinol (module M00117, complete in this genome)
Step 1: Chorismate <=> 4-Hydroxybenzoate. 4-Hydroxybenzoate + Pyruvate <=> Chorismate (R01302, EC 4.1.3.40). Catalysed by chorismate lyase: WC39_00430.
Step 2: 4-Hydroxybenzoate + all-trans-Polyprenyl diphosphate <=> 4-Hydroxy-3-polyprenylbenzoate. all-trans-Polyprenyl diphosphate + 4-Hydroxybenzoate <=> 4-Hydroxy-3-polyprenylbenzoate + Diphosphate (R05000, EC 2.5.1.39). Catalysed by 4-hydroxybenzoate polyprenyltransferase: ubiA (WC39_05150).
Step 3: 4-Hydroxy-3-polyprenylbenzoate <=> 2-Polyprenylphenol. 2-Polyprenylphenol + CO2 <=> 4-Hydroxy-3-polyprenylbenzoate (R04985, EC 4.1.1.98). Catalysed by 4-hydroxy-3-polyprenylbenzoate decarboxylase: WC39_02610; flavin prenyltransferase: WC39_07585.
Step 4: 2-Polyprenylphenol <=> 2-Polyprenyl-6-hydroxyphenol. 2-Polyprenylphenol + NADPH + H+ + Oxygen <=> 2-Polyprenyl-6-hydroxyphenol + NADP+ + H2O (R08768, EC 1.14.13.240). Catalysed by 2-polyprenylphenol 6-hydroxylase: WC39_03360.
Step 5: 2-Polyprenyl-6-hydroxyphenol <=> 2-Polyprenyl-6-methoxyphenol. 2-Polyprenyl-6-hydroxyphenol + S-Adenosyl-L-methionine <=> 2-Polyprenyl-6-methoxyphenol + S-Adenosyl-L-homocysteine (R08769, EC 2.1.1.222). Catalysed by 2-polyprenyl-6-hydroxyphenyl methylase / 3-demethylubiquinone-9 3-methyltransferase: WC39_10185.
Step 6: 2-Polyprenyl-6-methoxyphenol <=> 2-Methoxy-6-all-trans-polyprenyl-1,4-benzoquinol. 2-Polyprenyl-6-methoxyphenol + Oxygen <=> 2-Methoxy-6-all-trans-polyprenyl-1,4-benzoquinol + H2O (R12658, EC 1.14.13.-). Catalysed by 2-octaprenyl-6-methoxyphenol hydroxylase: WC39_09985.
Step 7: 2-Methoxy-6-all-trans-polyprenyl-1,4-benzoquinol <=> 5-Methoxy-2-methyl-3-(all-trans-polyprenyl)benzene-1,4-diol. S-Adenosyl-L-methionine + 2-Methoxy-6-all-trans-polyprenyl-1,4-benzoquinol <=> S-Adenosyl-L-homocysteine + 5-Methoxy-2-methyl-3-(all-trans-polyprenyl)benzene-1,4-diol (R09737, EC 2.1.1.201). Catalysed by demethylmenaquinone methyltransferase / 2-methoxy-6-polyprenyl-1,4-benzoquinol methylase: ubiE.
Step 8: 5-Methoxy-2-methyl-3-(all-trans-polyprenyl)benzene-1,4-diol <=> 3-Demethylubiquinol. 5-Methoxy-2-methyl-3-(all-trans-polyprenyl)benzene-1,4-diol + Reduced acceptor + Oxygen <=> 3-Demethylubiquinol + Acceptor + H2O (R12067, EC 1.14.99.60). Catalysed by 3-demethoxyubiquinol 3-hydroxylase: ubiF (WC39_12750).
Step 9: 3-Demethylubiquinol <=> Ubiquinol. S-Adenosyl-L-methionine + 3-Demethylubiquinol <=> S-Adenosyl-L-homocysteine + Ubiquinol (R12657, EC 2.1.1.64). Catalysed by 2-polyprenyl-6-hydroxyphenyl methylase / 3-demethylubiquinone-9 3-methyltransferase: WC39_10185.

Deoxyribonucleotide biosynthesis, ADP/GDP/CDP/UDP => dATP/dGTP/dCTP/dUTP (module M00053, complete in this genome)
Step 1: ADP <=> dADP. dADP + Thioredoxin disulfide + H2O <=> Thioredoxin + ADP (R02017, EC 1.17.4.1). Catalysed by ribonucleoside-diphosphate reductase alpha chain: WC39_06870, WC39_11305; ribonucleoside-diphosphate reductase beta chain: WC39_06875, WC39_11300.
Step 2: dADP <=> dATP. ATP + dADP <=> ADP + dATP (R01137, EC 2.7.4.6). Catalysed by nucleoside-diphosphate kinase: WC39_09770.
Step 3: New starting compound: GDP <=> dGDP. dGDP + Thioredoxin disulfide + H2O <=> GDP + Thioredoxin (R02019, EC 1.17.4.1). Catalysed by ribonucleoside-diphosphate reductase alpha chain: WC39_06870, WC39_11305; ribonucleoside-diphosphate reductase beta chain: WC39_06875, WC39_11300.
Step 4: dGDP <=> dGTP. ATP + dGDP <=> ADP + dGTP (R01857, EC 2.7.4.6). Catalysed by nucleoside-diphosphate kinase: WC39_09770.
Step 5: New starting compound: CDP <=> dCDP. dCDP + Thioredoxin disulfide + H2O <=> Thioredoxin + CDP (R02024, EC 1.17.4.1). Catalysed by ribonucleoside-diphosphate reductase alpha chain: WC39_06870, WC39_11305; ribonucleoside-diphosphate reductase beta chain: WC39_06875, WC39_11300.
Step 6: dCDP <=> dCTP. ATP + dCDP <=> ADP + dCTP (R02326, EC 2.7.4.6). Catalysed by nucleoside-diphosphate kinase: WC39_09770.
Step 7: New starting compound: UDP <=> dUDP. dUDP + Thioredoxin disulfide + H2O <=> Thioredoxin + UDP (R02018, EC 1.17.4.1). Catalysed by ribonucleoside-diphosphate reductase alpha chain: WC39_06870, WC39_11305; ribonucleoside-diphosphate reductase beta chain: WC39_06875, WC39_11300.
Step 8: dUDP <=> dUTP. ATP + dUDP <=> ADP + dUTP (R02331, EC 2.7.4.6). Catalysed by nucleoside-diphosphate kinase: WC39_09770.

Gluconeogenesis, oxaloacetate => fructose-6P (module M00003, complete in this genome)
Step 1: Oxaloacetate <=> Phosphoenolpyruvate. ATP + Oxaloacetate <=> ADP + Phosphoenolpyruvate + CO2 (R00341, EC 4.1.1.49). Catalysed by phosphoenolpyruvate carboxykinase (ATP): WC39_08670.
Step 2: Phosphoenolpyruvate <=> 2-Phospho-D-glycerate. 2-Phospho-D-glycerate <=> Phosphoenolpyruvate + H2O (R00658, EC 4.2.1.11). Catalysed by enolase 1/2/3: eno (WC39_09965).
Step 3: 2-Phospho-D-glycerate <=> 3-Phospho-D-glycerate (R01518, EC 5.4.2.11). Catalysed by 2,3-bisphosphoglycerate-dependent phosphoglycerate mutase: gpmA (WC39_05100).
Step 4: 3-Phospho-D-glycerate <=> 3-Phospho-D-glyceroyl phosphate. ATP + 3-Phospho-D-glycerate <=> ADP + 3-Phospho-D-glyceroyl phosphate (R01512, EC 2.7.2.3). Catalysed by phosphoglycerate kinase: WC39_03800.
Step 5: 3-Phospho-D-glyceroyl phosphate <=> D-Glyceraldehyde 3-phosphate. D-Glyceraldehyde 3-phosphate + Orthophosphate + NAD+ <=> 3-Phospho-D-glyceroyl phosphate + NADH + H+ (R01061, EC 1.2.1.12). Catalysed by glyceraldehyde 3-phosphate dehydrogenase (phosphorylating): WC39_06170.
Step 6: D-Glyceraldehyde 3-phosphate <=> Glycerone phosphate (R01015, EC 5.3.1.1). Catalysed by triosephosphate isomerase (TIM): WC39_02075.
Step 7: Glycerone phosphate + D-Glyceraldehyde 3-phosphate <=> D-Fructose 1,6-bisphosphate. D-Fructose 1,6-bisphosphate <=> Glycerone phosphate + D-Glyceraldehyde 3-phosphate (R01068, EC 4.1.2.13). Catalysed by fructose-bisphosphate aldolase, class II: WC39_03805.
Step 8: D-Fructose 1,6-bisphosphate <=> D-Fructose 6-phosphate. D-Fructose 1,6-bisphosphate + H2O <=> D-Fructose 6-phosphate + Orthophosphate (R00762, EC 3.1.3.11). Catalysed by fructose-1,6-bisphosphatase I: WC39_11870.

PreQ1 biosynthesis, GTP => 7-Aminomethyl-7-deazaguanine (module M00988, complete in this genome)
Step 1: GTP <=> Formamidopyrimidine nucleoside triphosphate. Reaction R00428 (folE), as in step 1 of module M00126.
Step 2: Formamidopyrimidine nucleoside triphosphate <=> 2,5-Diaminopyrimidine nucleoside triphosphate. Reaction R05046 (folE), as in step 2 of module M00126.
Step 3: 2,5-Diaminopyrimidine nucleoside triphosphate <=> 2,5-Diamino-6-(5'-triphosphoryl-3',4'-trihydroxy-2'-oxopentyl)-amino-4-oxopyrimidine. Reaction R05048 (folE), as in step 3 of module M00126.
Step 4: 2,5-Diamino-6-(5'-triphosphoryl-3',4'-trihydroxy-2'-oxopentyl)-amino-4-oxopyrimidine <=> 7,8-Dihydroneopterin 3'-triphosphate. Reaction R04639 (folE), as in step 4 of module M00126.
Step 5: 7,8-Dihydroneopterin 3'-triphosphate <=> 6-Carboxy-5,6,7,8-tetrahydropterin. 7,8-Dihydroneopterin 3'-triphosphate + H2O <=> 6-Carboxy-5,6,7,8-tetrahydropterin + Acetaldehyde + Triphosphate (R09959, EC 4.1.2.50). Catalysed by 6-pyruvoyltetrahydropterin/6-carboxytetrahydropterin synthase: WC39_03950.
Step 6: 6-Carboxy-5,6,7,8-tetrahydropterin <=> 7-Carboxy-7-carbaguanine. 6-Carboxy-5,6,7,8-tetrahydropterin <=> 7-Carboxy-7-carbaguanine + Ammonia (R10002, EC 4.3.99.3). Catalysed by 7-carboxy-7-deazaguanine synthase: WC39_03955.
Step 7: 7-Carboxy-7-carbaguanine <=> 7-Cyano-7-carbaguanine. 2 ATP + Ammonia + 7-Carboxy-7-carbaguanine <=> 2 AMP + 2 Diphosphate + 7-Cyano-7-carbaguanine (R09978, EC 6.3.4.20). Catalysed by 7-cyano-7-deazaguanine synthase: WC39_03945.
Step 8: 7-Cyano-7-carbaguanine <=> 7-Aminomethyl-7-carbaguanine. 7-Aminomethyl-7-carbaguanine + 2 NADP+ <=> 7-Cyano-7-carbaguanine + 2 NADPH + 2 H+ (R07605, EC 1.7.1.13). Catalysed by 7-cyano-7-deazaguanine reductase: queF (WC39_09355).

Shikimate pathway, phosphoenolpyruvate + erythrose-4P => chorismate (module M00022, complete in this genome)
Step 1: Phosphoenolpyruvate + D-Erythrose 4-phosphate <=> 2-Dehydro-3-deoxy-D-arabino-heptonate 7-phosphate. Phosphoenolpyruvate + D-Erythrose 4-phosphate + H2O <=> 2-Dehydro-3-deoxy-D-arabino-heptonate 7-phosphate + Orthophosphate (R01826, EC 2.5.1.54). Catalysed by 3-deoxy-7-phosphoheptulonate synthase: WC39_03640, WC39_07230.
Step 2: 2-Dehydro-3-deoxy-D-arabino-heptonate 7-phosphate <=> 3-Dehydroquinate. 2-Dehydro-3-deoxy-D-arabino-heptonate 7-phosphate <=> 3-Dehydroquinate + Orthophosphate (R03083, EC 4.2.3.4). Catalysed by 3-dehydroquinate synthase: WC39_03785.
Step 3: 3-Dehydroquinate <=> 3-Dehydroshikimate. 3-Dehydroquinate <=> 3-Dehydroshikimate + H2O (R03084, EC 4.2.1.10). Catalysed by 3-dehydroquinate dehydratase II: WC39_12780.
Step 4: 3-Dehydroshikimate <=> Shikimate. Shikimate + NADP+ <=> 3-Dehydroshikimate + NADPH + H+ (R02413, EC 1.1.1.25). Catalysed by shikimate dehydrogenase: WC39_03055.
Step 5: Shikimate <=> Shikimate 3-phosphate. ATP + Shikimate <=> ADP + Shikimate 3-phosphate (R02412, EC 2.7.1.71). Catalysed by shikimate kinase: aroK (WC39_03780).
Step 6: Shikimate 3-phosphate <=> 5-O-(1-Carboxyvinyl)-3-phosphoshikimate. Phosphoenolpyruvate + Shikimate 3-phosphate <=> Orthophosphate + 5-O-(1-Carboxyvinyl)-3-phosphoshikimate (R03460, EC 2.5.1.19). Catalysed by 3-phosphoshikimate 1-carboxyvinyltransferase: WC39_07780.
Step 7: 5-O-(1-Carboxyvinyl)-3-phosphoshikimate <=> Chorismate. 5-O-(1-Carboxyvinyl)-3-phosphoshikimate <=> Chorismate + Orthophosphate (R01714, EC 4.2.3.5). Catalysed by chorismate synthase: WC39_08515.

UDP-MurNAc biosynthesis, Fru-6P => UDP-MurNAc (module M00995, complete in this genome)
Step 1: D-Fructose 6-phosphate <=> D-Glucosamine 6-phosphate. L-Glutamine + D-Fructose 6-phosphate <=> L-Glutamate + D-Glucosamine 6-phosphate (R00768, EC 2.6.1.16). Catalysed by glutamine---fructose-6-phosphate transaminase (isomerizing): WC39_13050.
Step 2: D-Glucosamine 6-phosphate <=> alpha-D-Glucosamine 1-phosphate. alpha-D-Glucosamine 1-phosphate <=> D-Glucosamine 6-phosphate (R02060, EC 5.4.2.10). Catalysed by phosphoglucosamine mutase: glmM (WC39_11645).
Step 3: alpha-D-Glucosamine 1-phosphate <=> N-Acetyl-alpha-D-glucosamine 1-phosphate. Acetyl-CoA + alpha-D-Glucosamine 1-phosphate <=> CoA + N-Acetyl-alpha-D-glucosamine 1-phosphate (R05332, EC 2.3.1.157). Catalysed by bifunctional UDP-N-acetylglucosamine pyrophosphorylase / glucosamine-1-phosphate N-acetyltransferase: glmU (WC39_07810).
Step 4: N-Acetyl-alpha-D-glucosamine 1-phosphate <=> UDP-N-acetyl-alpha-D-glucosamine. UTP + N-Acetyl-alpha-D-glucosamine 1-phosphate <=> Diphosphate + UDP-N-acetyl-alpha-D-glucosamine (R00416, EC 2.7.7.23). Catalysed by bifunctional UDP-N-acetylglucosamine pyrophosphorylase / glucosamine-1-phosphate N-acetyltransferase: glmU.
Step 5: UDP-N-acetyl-alpha-D-glucosamine <=> UDP-N-acetyl-3-(1-carboxyvinyl)-D-glucosamine. Phosphoenolpyruvate + UDP-N-acetyl-alpha-D-glucosamine <=> UDP-N-acetyl-3-(1-carboxyvinyl)-D-glucosamine + Orthophosphate (R00660, EC 2.5.1.7). Catalysed by UDP-N-acetylglucosamine 1-carboxyvinyltransferase: WC39_10985.
Step 6: UDP-N-acetyl-3-(1-carboxyvinyl)-D-glucosamine <=> UDP-N-acetylmuramate. UDP-N-acetylmuramate + NAD+ <=> UDP-N-acetyl-3-(1-carboxyvinyl)-D-glucosamine + NADH + H+ (R03191, EC 1.3.1.98). Catalysed by UDP-N-acetylmuramate dehydrogenase: murB (WC39_12280). Alternatively: UDP-N-acetylmuramate + NADP+ <=> UDP-N-acetyl-3-(1-carboxyvinyl)-D-glucosamine + NADPH + H+ (R03192, EC 1.3.1.98). Catalysed by UDP-N-acetylmuramate dehydrogenase: murB.

Tryptophan biosynthesis, chorismate => tryptophan (module M00023, complete in this genome)
Step 1: Chorismate <=> Anthranilate. Chorismate + Ammonia <=> Anthranilate + Pyruvate + H2O (R00985, EC 4.1.3.27). Catalysed by anthranilate synthase component I: WC39_10455; anthranilate synthase component II: WC39_10460. Alternatively: Chorismate + L-Glutamine <=> Anthranilate + Pyruvate + L-Glutamate (R00986, EC 4.1.3.27). Catalysed by anthranilate synthase component I: WC39_10455; anthranilate synthase component II: WC39_10460.
Step 2: Anthranilate <=> N-(5-Phospho-D-ribosyl)anthranilate. N-(5-Phospho-D-ribosyl)anthranilate + Diphosphate <=> Anthranilate + 5-Phospho-alpha-D-ribose 1-diphosphate (R01073, EC 2.4.2.18). Catalysed by anthranilate phosphoribosyltransferase: WC39_10470.
Step 3: N-(5-Phospho-D-ribosyl)anthranilate <=> 1-(2-Carboxyphenylamino)-1-deoxy-D-ribulose 5-phosphate (R03509, EC 5.3.1.24). Catalysed by indole-3-glycerol phosphate synthase / phosphoribosylanthranilate isomerase: WC39_08730.
Step 4: 1-(2-Carboxyphenylamino)-1-deoxy-D-ribulose 5-phosphate <=> Indoleglycerol phosphate. 1-(2-Carboxyphenylamino)-1-deoxy-D-ribulose 5-phosphate <=> Indoleglycerol phosphate + CO2 + H2O (R03508, EC 4.1.1.48). Catalysed by indole-3-glycerol phosphate synthase / phosphoribosylanthranilate isomerase: WC39_08730.
Step 5: Indoleglycerol phosphate <=> L-Tryptophan. L-Serine + Indoleglycerol phosphate <=> L-Tryptophan + D-Glyceraldehyde 3-phosphate + H2O (R02722, EC 4.2.1.20). Catalysed by tryptophan synthase alpha chain: WC39_05690; tryptophan synthase beta chain: WC39_05695.

Pyrimidine deoxyribonucleotide biosynthesis, UDP => dTTP (module M00938, complete in this genome)
Step 1: UDP <=> dUDP. Reaction R02018 (WC39_06870, WC39_11305, WC39_06875, WC39_11300), as in step 7 of module M00053.
Step 2: dUDP <=> dUTP. Reaction R02331 (WC39_09770), as in step 8 of module M00053.
Step 3: dUTP <=> dUMP. dUTP + H2O <=> dUMP + Diphosphate (R02100, EC 3.6.1.23). Catalysed by dUTP diphosphatase: WC39_12260.
Step 4: dUMP <=> dTMP. dUMP + 5,10-Methylenetetrahydrofolate <=> Dihydrofolate + dTMP (R02101, EC 2.1.1.45). Catalysed by thymidylate synthase: WC39_02445.
Step 5: dTMP <=> dTDP. ATP + dTMP <=> ADP + dTDP (R02094, EC 2.7.4.9). Catalysed by dTMP kinase: WC39_01535.
Step 6: dTDP <=> dTTP. ATP + dTDP <=> ADP + dTTP (R02093, EC 2.7.4.6). Catalysed by nucleoside-diphosphate kinase: WC39_09770.

Ornithine biosynthesis, glutamate => ornithine (module M00028, complete in this genome)
Step 1: L-Glutamate <=> N-Acetyl-L-glutamate. Acetyl-CoA + L-Glutamate <=> CoA + N-Acetyl-L-glutamate (R00259, EC 2.3.1.1). Catalysed by amino-acid N-acetyltransferase: WC39_07165.
Step 2: N-Acetyl-L-glutamate <=> N-Acetyl-L-glutamate 5-phosphate. ATP + N-Acetyl-L-glutamate <=> ADP + N-Acetyl-L-glutamate 5-phosphate (R02649, EC 2.7.2.8). Catalysed by acetylglutamate kinase: WC39_04110.
Step 3: N-Acetyl-L-glutamate 5-phosphate <=> N-Acetyl-L-glutamate 5-semialdehyde. N-Acetyl-L-glutamate 5-semialdehyde + Orthophosphate + NADP+ <=> N-Acetyl-L-glutamate 5-phosphate + NADPH + H+ (R03443, EC 1.2.1.38). Catalysed by N-acetyl-gamma-glutamyl-phosphate reductase: WC39_04105.
Step 4: N-Acetyl-L-glutamate 5-semialdehyde <=> N-Acetylornithine. N-Acetylornithine + 2-Oxoglutarate <=> N-Acetyl-L-glutamate 5-semialdehyde + L-Glutamate (R02283, EC 2.6.1.11). Catalysed by acetylornithine/N-succinyldiaminopimelate aminotransferase: WC39_04115.
Step 5: N-Acetylornithine <=> L-Ornithine. N-Acetylornithine + H2O <=> Acetate + L-Ornithine (R00669, EC 3.5.1.16). Catalysed by acetylornithine deacetylase: WC39_02715.

Guanine ribonucleotide biosynthesis, IMP => GDP,GTP (module M00050, complete in this genome)
Step 1: IMP <=> Xanthosine 5'-phosphate. IMP + NAD+ + H2O <=> Xanthosine 5'-phosphate + NADH + H+ (R01130, EC 1.1.1.205). Catalysed by IMP dehydrogenase: WC39_06530.
Step 2: Xanthosine 5'-phosphate <=> GMP. ATP + Xanthosine 5'-phosphate + Ammonia <=> AMP + Diphosphate + GMP (R01230, EC 6.3.5.2). Catalysed by GMP synthase (glutamine-hydrolysing): guaA (WC39_06545). Alternatively: ATP + Xanthosine 5'-phosphate + L-Glutamine + H2O <=> AMP + Diphosphate + GMP + L-Glutamate (R01231, EC 6.3.5.2). Catalysed by GMP synthase (glutamine-hydrolysing): guaA.
Step 3: GMP <=> GDP. ATP + GMP <=> ADP + GDP (R00332, EC 2.7.4.8). Catalysed by guanylate kinase: WC39_10250.
Step 4: GDP <=> GTP. ATP + GDP <=> ADP + GTP (R00330, EC 2.7.4.6). Catalysed by nucleoside-diphosphate kinase: WC39_09770.

Pyrimidine ribonucleotide biosynthesis, UMP => UDP/UTP,CDP/CTP (module M00052, complete in this genome)
Step 1: UMP <=> UDP. ATP + UMP <=> ADP + UDP (R00158, EC 2.7.4.22). Catalysed by uridylate kinase: WC39_05090.
Step 2: UDP <=> UTP. ATP + UDP <=> ADP + UTP (R00156, EC 2.7.4.6). Catalysed by nucleoside-diphosphate kinase: WC39_09770.
Step 3: UTP <=> CTP. ATP + UTP + Ammonia <=> ADP + Orthophosphate + CTP (R00571, EC 6.3.4.2). Catalysed by CTP synthase: pyrG (WC39_02830). Alternatively: ATP + UTP + L-Glutamine + H2O <=> ADP + Orthophosphate + CTP + L-Glutamate (R00573, EC 6.3.4.2). Catalysed by CTP synthase: pyrG.
Step 4: CTP <=> CDP. ATP + CDP <=> ADP + CTP (R00570, EC 2.7.4.6). Catalysed by nucleoside-diphosphate kinase: WC39_09770.

ADP-LDmanHep biosynthesis, sedoheptulose-7P => ADP-LDmanHep (module M00064, complete in this genome)
Step 1: Sedoheptulose 7-phosphate <=> D-glycero-beta-D-manno-Heptose 7-phosphate (R05645, EC 5.3.1.28). Catalysed by D-sedoheptulose 7-phosphate isomerase: gmhA (WC39_06125).
Step 2: D-glycero-beta-D-manno-Heptose 7-phosphate <=> D-glycero-beta-D-manno-Heptose 1,7-bisphosphate. ATP + D-glycero-beta-D-manno-Heptose 7-phosphate <=> ADP + D-glycero-beta-D-manno-Heptose 1,7-bisphosphate (R05646, EC 2.7.1.167). Catalysed by D-beta-D-heptose 7-phosphate kinase / D-beta-D-heptose 1-phosphate adenosyltransferase: WC39_09430.
Step 3: D-glycero-beta-D-manno-Heptose 1,7-bisphosphate <=> D-glycero-beta-D-manno-Heptose 1-phosphate. D-glycero-beta-D-manno-Heptose 1,7-bisphosphate + H2O <=> D-glycero-beta-D-manno-Heptose 1-phosphate + Orthophosphate (R05647, EC 3.1.3.82). Catalysed by D-glycero-D-manno-heptose 1,7-bisphosphate phosphatase: WC39_09360.
Step 4: D-glycero-beta-D-manno-Heptose 1-phosphate <=> ADP-D-glycero-beta-D-manno-heptose. ATP + D-glycero-beta-D-manno-Heptose 1-phosphate <=> Diphosphate + ADP-D-glycero-beta-D-manno-heptose (R05644, EC 2.7.7.70). Catalysed by D-beta-D-heptose 7-phosphate kinase / D-beta-D-heptose 1-phosphate adenosyltransferase: WC39_09430.
Step 5: ADP-D-glycero-beta-D-manno-heptose <=> ADP-L-glycero-beta-D-manno-heptose (R05176, EC 5.1.3.20). Catalysed by ADP-L-glycero-D-manno-heptose 6-epimerase: rfaD (WC39_01045).
